Path2Models BMID000000140656: Folate biosynthesis
Organism: Clostridium difficile (strain 630)
18 reactions and 20 genes.
The model assigns no subsystems; reactions are grouped by the KEGG pathway of their KEGG reaction, so a group may be only a fragment of its pathway. Arrows are two-way because the pipeline did not curate directions.

1. chorismate:L-glutamine aminotransferase (MNXR30623_i), EC 2.6.1.85
   chorismate(2-) + L-glutamine zwitterion ⇌ 4-amino-4-deoxychorismate(1-) + L-glutamate  (intracellular)
   Genes: CD630_14450 or CD630_14460 or MetaCyc_GJFE_1353_MONOMER or MetaCyc_GJFE_3327_MONOMER or MetaCyc_GJFE_1616_MONOMER or MetaCyc_GJFE_1617_MONOMER

2. 4-amino-4-deoxychorismate pyruvate-lyase (MNXR467_i), EC 4.1.3.38
   H(+) + pyruvate + 4-aminobenzoate ⇌ 4-amino-4-deoxychorismate(1-)  (intracellular)
   Genes: CD630_14470 or MetaCyc_GJFE_1618_MONOMER

3. Tetrahydrofolyl-[Glu](n):L-glutamate gamma-ligase (ADP-forming) (MNXR36005_i), EC 6.3.2.17
   Tetrahydrofolyl-[Glu](n) + ATP + L-glutamate ⇌ Tetrahydrofolyl-[Glu](n) + ADP + phosphate  (intracellular)
   Genes: CD630_32530

4. Tetrahydrofolate:L-glutamate gamma-ligase (ADP-forming) (MNXR55940_i), EC 6.3.2.17
   ATP + (6S)-5,6,7,8-tetrahydrofolate + L-glutamate ⇌ a tetrahydrofolate-glutamate + ADP + phosphate  (intracellular)
   Genes: CD630_32530

5. 7,8-dihydropteroate:L-glutamate ligase (ADP-forming) (MNXR32670_i), EC 6.3.2.12, 6.3.2.17
   H(+) + dihydrofolate(2-) + ADP + phosphate ⇌ ATP + L-glutamate + 7,8-dihydropteroate  (intracellular)
   Genes: CD630_32530 or MetaCyc_GJFE_3497_MONOMER

6. 2-amino-4-hydroxy-6-hydroxymethyl-7,8-dihydropteridine-diphosphate:4-aminobenzoate 2-amino-4-hydroxydihydropteridine-6-methenyltransferase (MNXR55231_i), EC 2.5.1.15
   2-Amino-4-hydroxy-6-hydroxymethyl-7,8-dihydropteridine diphosphate + 4-aminobenzoate ⇌ diphosphate(3-) + 7,8-dihydropteroate  (intracellular)
   Genes: CD630_14500 or MetaCyc_GJFE_1621_MONOMER

7. 2-amino-4-hydroxy-6-hydroxymethyl-7,8-dihydropteridine:4-aminobenzoate 2-amino-4-hydroxydihydropteridine-6-methenyltransferase (MNXR1587_i), EC 2.5.1.15
   H2O + 7,8-dihydropteroate ⇌ 4-aminobenzoate + 2-amino-6-(hydroxymethyl)-7,8-dihydropteridin-4-ol  (intracellular)
   Genes: CD630_14500

8. ATP:2-amino-4-hydroxy-6-hydroxymethyl-7,8-dihydropteridine 6'-pyrophosphotransferase (MNXR55638_i), EC 2.7.6.3
   H(+) + 2-Amino-4-hydroxy-6-hydroxymethyl-7,8-dihydropteridine diphosphate + AMP ⇌ ATP + 2-amino-6-(hydroxymethyl)-7,8-dihydropteridin-4-ol  (intracellular)
   Genes: CD630_14520 or MetaCyc_GJFE_1623_MONOMER

9. 2-amino-4-hydroxy-6-(D-erythro-1,2,3-trihydroxypropyl)-7,8-dihydropteridine glycolaldehyde-lyase (MNXR1567_i), EC 4.1.2.25
   7,8-dihydroneopterin ⇌ glycolaldehyde + 2-amino-6-(hydroxymethyl)-7,8-dihydropteridin-4-ol  (intracellular)
   Genes: CD630_14510 or MetaCyc_GJFE_1622_MONOMER

10. GTP 8,9-lyase (cyclic pyranopterin monophosphate-forming) (MNXR61132_i), EC 4.1.99.18
   H2O + GTP ⇌ diphosphate(3-) + cyclic pyranopterin monophosphate hydrate  (intracellular)
   Genes: CD630_17130 or CD630_17140

11. R04638 (MNXR1717_i), EC 3.6.1.-, 3.6.1.n4
   H2O + 7,8-dihydroneopterin 3'-triphosphate(4-) ⇌ H(+) + diphosphate(3-) + 7,8-dihydroneopterin 3'-phosphate(2-)  (intracellular)

12. R04621 (MNXR1716_i), EC 3.6.1.-
   phosphate + 7,8-dihydroneopterin ⇌ 7,8-dihydroneopterin 3'-phosphate(2-) + H2O  (intracellular)

13. 2-Amino-4-hydroxy-6-(erythro-1,2,3-trihydroxypropyl) dihydropteridine triphosphate hydrolase (MNXR59688_i), EC 3.5.4.16
   H(+) + H2O + 7,8-dihydroneopterin 3'-triphosphate(4-) ⇌ 2,5-Diamino-6-(5'-triphosphoryl-3',4'-trihydroxy-2'-oxopentyl)- amino-4-oxopyrimidine  (intracellular)
   Genes: CD630_14490

14. 2,5-Diaminopyrimidine nucleoside triphosphate mutase (MNXR59765_i), EC 3.5.4.16
   H(+) + triaminopyrimidine triphosphate ⇌ 2,5-Diamino-6-(5'-triphosphoryl-3',4'-trihydroxy-2'-oxopentyl)- amino-4-oxopyrimidine  (intracellular)
   Genes: CD630_14490

15. GTP 8,9-hydrolase (MNXR59148_i), EC 3.5.4.16
   H(+) + H2O + GTP ⇌ Formamidopyrimidine nucleoside triphosphate  (intracellular)
   Genes: CD630_14490

16. formamidopyrimidine nucleoside triphosphate amidohydrolase (MNXR59764_i), EC 3.5.4.16
   H2O + Formamidopyrimidine nucleoside triphosphate ⇌ 2 H(+) + formate + triaminopyrimidine triphosphate  (intracellular)
   Genes: CD630_14490

17. 7-aminomethyl-7-carbaguanine:NADP+ oxidoreductase (MNXR8748_i), EC 1.7.1.13
   3 H(+) + 7-cyano-7-deazaguanine + 2 NADPH ⇌ 7-ammoniomethyl-7-deazaguanine + 2 NADP(+)  (intracellular)

18. 5,6,7,8-tetrahydrofolate:NADP+ oxidoreductase (MNXR1561_i), EC 1.5.1.3
   H(+) + dihydrofolate(2-) + NADPH ⇌ NADP(+) + (6S)-5,6,7,8-tetrahydrofolate  (intracellular)
   Genes: MetaCyc_GJFE_2799_MONOMER